Terpenoid backbone biosynthesis in butyrate-producing bacterium SSC/2
Subsystem of Path2Models BMID000000142178, a genome-scale metabolic model of butyrate-producing bacterium SSC/2. It holds 16 reactions and 12 genes.
The model assigns no subsystems; reactions are grouped by the KEGG pathway of their KEGG reaction, so a group may be only a fragment of its pathway. Arrows are two-way because the pipeline did not curate directions.

reaction | equation | compartment | EC | gene rule | PMID
MNXR341_i: Acetyl-CoA:acetyl-CoA C-acetyltransferase | CoA + acetoacetyl-CoA(4-) ⇌ 2 acetyl-CoA(4-) | intracellular | 2.3.1.16, 2.3.1.9 | CL2_10520 | -
MNXR1819_i: 1-Deoxy-D-xylulose-5-phosphate pyruvate-lyase (carboxylating) | H(+) + pyruvate + D-glyceraldehyde 3-phosphate ⇌ CO(2) + 1-deoxy-D-xylulose 5-phosphate(2-) | intracellular | 2.2.1.7 | CL2_03200 or CL2_19290 | -
MNXR1818_i: 1-Deoxy-D-xylulose-5-phosphate isomeroreductase | H(+) + NADPH + 1-deoxy-D-xylulose 5-phosphate(2-) ⇌ 2-C-methyl-D-erythritol 4-phosphate(2-) + NADP(+) | intracellular | 1.1.1.267 | CL2_02880 | -
MNXR3483_i: CTP: 2-C-Methyl-D-erythritol 4-phosphate cytidylyltransferase | H(+) + diphosphate(3-) + 4-CDP-2-C-methyl-D-erythritol(2-) ⇌ H(+) + 2-C-methyl-D-erythritol 4-phosphate(2-) + CTP(3-) | intracellular | 2.7.7.60 | CL2_07180 | -
MNXR57608_i: dimethyallyl diphosphate:NADP+ oxidoreductase | Dimethylallyl diphosphate + H2O + NADP(+) ⇌ H(+) + NADPH + 1-hydroxy-2-methyl-2-(E)-butenyl 4-diphosphate | intracellular | 1.17.1.2 | CL2_00350 | -
MNXR57061_i: (E)-4-hydroxy-3-methylbut-2-en-1-yl-diphosphate:oxidized ferredoxin oxidoreductase (hydrating) | H(+) + 2-C-methyl-D-erythritol 2,4-cyclic diphosphate(2-) + 2 reduced ferredoxin ⇌ 2 oxidized ferredoxin + H2O + 1-hydroxy-2-methyl-2-(E)-butenyl 4-diphosphate | intracellular | 1.17.7.1 | CL2_02860 | -
MNXR55241_i: R08210 | Dimethylallyl diphosphate + H2O + NAD(+) ⇌ H(+) + NADH(2-) + 1-hydroxy-2-methyl-2-(E)-butenyl 4-diphosphate | intracellular | 1.17.1.2 | CL2_00350 | -
MNXR57060_i: isopentenyl-diphosphate:NAD(P)+ oxidoreductase | H2O + NADP(+) + Isopentenyl diphosphate ⇌ H(+) + NADPH + 1-hydroxy-2-methyl-2-(E)-butenyl 4-diphosphate | intracellular | 1.17.1.2 | CL2_00350 | -
MNXR55660_i: isopentenyl-diphosphate:NAD+ oxidoreductase | H2O + NAD(+) + Isopentenyl diphosphate ⇌ H(+) + NADH(2-) + 1-hydroxy-2-methyl-2-(E)-butenyl 4-diphosphate | intracellular | 1.17.1.2 | CL2_00350 | -
MNXR1102_i: ATP:4-(Cytidine 5'-diphospho)-2-C-methyl-D-erythritol 2-phosphotransferase | H(+) + 4-CDP-2-C-methyl-D-erythritol 2-phosphate + ADP ⇌ 4-CDP-2-C-methyl-D-erythritol(2-) + ATP | intracellular | 2.7.1.148 | CL2_20690 | -
MNXR3474_i: 2-Phospho-4-(cytidine 5'-diphospho)-2-C-methyl-D-erythritol CMP-lyase (cyclizing) | 4-CDP-2-C-methyl-D-erythritol 2-phosphate ⇌ 2-C-methyl-D-erythritol 2,4-cyclic diphosphate(2-) + CMP | intracellular | 4.6.1.12 | CL2_26960 | -
MNXR55238_i: GPPSYN-RXN | Dimethylallyl diphosphate + Isopentenyl diphosphate ⇌ Geranyl diphosphate + diphosphate(3-) | intracellular | 2.5.1.1, 2.5.1.10, 2.5.1.29 | CL2_03210 | -
MNXR55607_i: Geranyl-diphosphate:isopentenyl-diphosphate geranyltrans-transferase | Geranyl diphosphate + Isopentenyl diphosphate ⇌ diphosphate(3-) + Farnesyl diphosphate | intracellular | 2.5.1.1, 2.5.1.10, 2.5.1.29 | CL2_03210 | -
MNXR55990_i: (2E,6E)-farnesyl-diphosphate:isopentenyl-diphosphate cistransferase (adding 8 isopentenyl units) | Farnesyl diphosphate + 8 Isopentenyl diphosphate ⇌ 8 diphosphate(3-) + Undecaprenyl diphosphate | intracellular | 2.5.1.31 | CL2_02900 | -
MNXR55435_i: trans,trans-Farnesyl-diphosphate:isopentenyl-diphosphate farnesyltranstransferase | Farnesyl diphosphate + Isopentenyl diphosphate ⇌ diphosphate(3-) + Geranylgeranyl diphosphate | intracellular | 2.5.1.29 | CL2_03210 | -
MNXR57009_i: (2E,6E)-farnesyl-diphosphate:isopentenyl-diphosphate farnesyltranstransferase (adding 4 isopentenyl units) | Farnesyl diphosphate + 4 Isopentenyl diphosphate ⇌ 4 diphosphate(3-) + all-trans-Heptaprenyl diphosphate | intracellular | 2.5.1.30 | CL2_25320 | -